thymine degradation in Caenorhabditis elegans
Subsystem of mergedModel (LewisLabUCSD/celegans_reconciliation), a genome-scale metabolic model of Caenorhabditis elegans. It holds 5 reactions and 5 genes.

- H+ + Thymine + NADPH -> 5,6-Dihydrothymine + NADP+ in the cytosol. DURAD2 c (EC 1.3.1.2), encoded by dpyd-1. Synonyms: none
proteins: C25F6.3
citations:
- H2O + 5,6-Dihydrothymine <-> 3-Ureidoisobutyrate + H+ in the cytosol. DHPM2 c (EC 3.5.2.2), encoded by dhp-1 or dhp-2. Synonyms: none
proteins: C47E12.8
citations:
- H2O + 3-Ureidoisobutyrate + H+ <-> CO2 + ammonia + (R)-3-amino-2-methylpropanoate in the cytosol. BUP2 c, encoded by upb-1. Synonyms: none
proteins: F13H8.7
citations:
- L-alanine + methylmalonate-semialdehyde -> (R)-3-amino-2-methylpropanoate + Pyruvate in the mitochondrion. (R)-3-amino-2-methylpropionate--pyruvate aminotransferase, encoded by T09B4.8. Synonyms: beta-aminoisobutyrate--pyruvate transaminase, D-3-aminoisobutyrate--pyruvate aminotransferase
proteins: T09B4.8
citations:
- L-alanine + methylmalonate-semialdehyde -> (R)-3-amino-2-methylpropanoate + Pyruvate in the cytosol. (R)-3-amino-2-methylpropionate--pyruvate aminotransferase, encoded by T09B4.8. Synonyms: beta-aminoisobutyrate--pyruvate transaminase, D-3-aminoisobutyrate--pyruvate aminotransferase
proteins: T09B4.8
citations:

Genes: dpyd-1, dhp-1, dhp-2, upb-1, T09B4.8